One subsystem of Path2Models BMID000000142284, a genome-scale metabolic model of Streptomyces cattleya (strain ATCC 35852 / DSM 46488 / JCM 4925 / NBRC 14057 / NRRL 8057): 24 reactions and 32 genes.
The model assigns no subsystems; reactions are grouped by the KEGG pathway of their KEGG reaction, so a group may be only a fragment of its pathway. Arrows are two-way because the pipeline did not curate directions.

- H(+) + alpha-D-glucose 6-phosphate(2-) + ADP <-> ATP + alpha-D-glucose in the intracellular. ATP:alpha-D-glucose 6-phosphotransferase (EC 2.7.1.1, 2.7.1.2), encoded by SCATT_08100 or SCATT_12540 or SCATT_24400 or SCATT_47990 or SCATT_p03160 or SCATT_39070.
- H2O + alpha-D-glucose 6-phosphate(2-) <-> phosphate + alpha-D-glucose in the intracellular. alpha-D-Glucose 6-phosphate phosphohydrolase (EC 3.1.3.9), encoded by SCATT_08100 or SCATT_12540 or SCATT_24400 or SCATT_39070 or SCATT_47990 or SCATT_p03160.
- H(+) + diphosphate(3-) + UDP-D-glucose(2-) <-> H(+) + UTP (3-) + alpha-D-glucose 1-phosphate(2-) in the intracellular. UTP:alpha-D-glucose-1-phosphate uridylyltransferase (EC 2.7.7.9), encoded by SCATT_21770 or MetaCyc_GJCM_2206_MONOMER or MetaCyc_GJCM_5844_MONOMER.
- alpha-D-galactose 1-phosphate(2-) + UDP-D-glucose(2-) <-> alpha-D-glucose 1-phosphate(2-) + UDP-alpha-D-galactose in the intracellular. UDP-glucose:alpha-D-galactose-1-phosphate uridylyltransferase (EC 2.7.7.12), encoded by SCATT_21260 or MetaCyc_GJCM_2153_MONOMER.
- alpha-D-glucose 6-phosphate(2-) <-> alpha-D-glucose 1-phosphate(2-) in the intracellular. alpha-D-Glucose 1-phosphate 1,6-phosphomutase (EC 5.4.2.10, 5.4.2.2, 5.4.2.5, 5.4.2.6, 5.4.2.8), encoded by MetaCyc_GJCM_3841_MONOMER.
- UDP-D-glucose(2-) <-> UDP-alpha-D-galactose in the intracellular. UDP-glucose 4-epimerase (EC 5.1.3.2), encoded by SCATT_21250 or SCATT_34030 or SCATT_42240 or MetaCyc_GJCM_2152_MONOMER or MetaCyc_GJCM_4272_MONOMER or MetaCyc_GJCM_5822_MONOMER.
- H(+) + diphosphate(3-) + UDP-alpha-D-galactose <-> H(+) + UTP (3-) + alpha-D-galactose 1-phosphate(2-) in the intracellular. UTP:alpha-D-galactose-1-phosphate uridylyltransferase (EC 2.7.7.10), encoded by SCATT_21260 or MetaCyc_GJCM_2153_MONOMER.
- H(+) + alpha-D-galactose 1-phosphate(2-) + ADP <-> ATP + D-galactopyranose in the intracellular. ATP:D-galactose 1-phosphotransferase (EC 2.7.1.6), encoded by SCATT_21240.
- raffinose + D-galactopyranose <-> stachyose + H2O in the intracellular. R03634 (EC 3.2.1.22), encoded by SCATT_56350 or SCATT_p12960.
- melibiose + D-galactopyranose <-> manninotriose + H2O in the intracellular. R05549 (EC 3.2.1.22), encoded by SCATT_56350 or SCATT_p12960.
- H2O + raffinose <-> sucrose + D-galactopyranose in the intracellular. Raffinose galactohydrolase (EC 3.2.1.22), encoded by SCATT_56350 or SCATT_p12960.
- H2O + 3-beta-D-galactosyl-sn-glycerol <-> alditol + D-galactopyranose in the intracellular. Galactosylglycerol galactohydrolase (EC 3.2.1.22), encoded by SCATT_56350 or SCATT_p12960.
- H2O + Epimelibiose <-> D-mannopyranose + D-galactopyranose in the intracellular. Epimelibiose galactohydrolase (EC 3.2.1.22), encoded by SCATT_56350 or SCATT_p12960.
- H2O + 1-O-β-D-glucopyranosyl-D-mannitol <-> D-glucitol + D-galactopyranose in the intracellular. Melibiitol galactohydrolase (EC 3.2.1.22), encoded by SCATT_56350 or SCATT_p12960.
- H2O + alpha-D-galactosyl-(1->3)-1D-myo-inositol <-> myo-inositol + D-galactopyranose in the intracellular. 3-O-alpha-D-Galactosyl-1D-myo-inositol galactohydrolase (EC 3.2.1.22), encoded by SCATT_56350 or SCATT_p12960.
- melibiose + H2O <-> D-glucopyranose + D-galactopyranose in the intracellular. melibiose galactohydrolase (EC 3.2.1.20, 3.2.1.22), encoded by SCATT_56350 or SCATT_p12960.
- sucrose + H2O <-> beta-D-fructofuranose + D-glucopyranose in the intracellular. sucrose glucohydrolase (EC 3.2.1.10, 3.2.1.20, 3.2.1.26, 3.2.1.48), encoded by SCATT_07320 or SCATT_13350 or SCATT_p01900 or SCATT_p07140.
- 2 H(+) + D-tagatose 1,6-bisphosphate + UDP <-> UTP (3-) + D-tagatofuranose 6-phosphate(2-) in the intracellular. UTP:D-Tagatose 6-phosphate 1-phosphotransferase (EC 2.7.1.11), encoded by SCATT_03410 or SCATT_12470 or SCATT_42340 or SCATT_24420.
- H(+) + D-tagatose 1,6-bisphosphate + ADP <-> ATP + D-tagatofuranose 6-phosphate(2-) in the intracellular. ATP:D-tagatose-6-phosphate 1-phosphotransferase (EC 2.7.1.11, 2.7.1.144, 2.7.1.145, 2.7.1.56), encoded by SCATT_24420 or SCATT_03410 or SCATT_12470 or SCATT_42340.
- 2 H(+) + D-tagatose 1,6-bisphosphate + CDP <-> CTP(3-) + D-tagatofuranose 6-phosphate(2-) in the intracellular. CTP:D-Tagatose 6-phosphate 1-phosphotransferase (EC 2.7.1.11), encoded by SCATT_03410 or SCATT_12470 or SCATT_42340 or SCATT_24420.
- 2 H(+) + D-tagatose 1,6-bisphosphate + IDP <-> ITP(3-) + D-tagatofuranose 6-phosphate(2-) in the intracellular. ITP:D-Tagatose 6-phosphate 1-phosphotransferase (EC 2.7.1.11), encoded by SCATT_03410 or SCATT_12470 or SCATT_42340 or SCATT_24420.
- D-tagatose 1,6-bisphosphate <-> D-glyceraldehyde 3-phosphate + glycerone phosphate in the intracellular. D-tagatose 1,6-bisphosphate D-glyceraldehyde-3-phosphate-lyase (glycerone-phosphate-forming) (EC 4.1.2.40), encoded by MetaCyc_GJCM_2472_MONOMER.
- pyruvate + D-glyceraldehyde 3-phosphate <-> 6-phosphonato-2-dehydro-3-deoxy-D-galactate(3-) in the intracellular. 2-dehydro-3-deoxy-D-galactonate-6-phosphate D-glyceraldehyde-3-phosphate-lyase (pyruvate-forming) (EC 4.1.2.21), encoded by MetaCyc_GJCM_4829_MONOMER.
- H2O + N-acetyl-D-galactosamine 6-phosphate <-> acetate + D-galactosamine 6-phosphate in the intracellular. N-acetyl-D-galactosamine 6-phosphate amidohydrolase (EC 3.5.1.25), encoded by MetaCyc_GJCM_2470_MONOMER.

Subsystem: Galactose metabolism